# Endothelial lipase (gene LIPG, UniProt Q9Y5X9, HMDBP00239, locus 18q21.1); also called EDL, EL, Endothelial cell-derived lipase (part 14 of 28)

Organism: Homo sapiens

## Associated metabolites
TG(18:1(11Z)/16:0/22:4(7Z,10Z,13Z,16Z)); TG(18:1(11Z)/16:0/22:5(4Z,7Z,10Z,13Z,16Z)); TG(18:1(11Z)/16:0/18:4(6Z,9Z,12Z,15Z)); TG(18:1(11Z)/16:0/20:4(8Z,11Z,14Z,17Z)); TG(18:1(11Z)/16:0/20:5(5Z,8Z,11Z,14Z,17Z)); TG(18:1(11Z)/16:0/22:5(7Z,10Z,13Z,16Z,19Z)); TG(18:1(11Z)/16:0/22:6(4Z,7Z,10Z,13Z,16Z,19Z)); TG(18:1(11Z)/16:0/O-18:0); TG(18:1(11Z)/18:0/20:1(11Z)); TG(18:1(11Z)/18:0/20:3(5Z,8Z,11Z)); TG(18:1(11Z)/18:0/22:1(13Z)); TG(18:1(11Z)/18:0/24:1(15Z)); TG(18:1(11Z)/18:0/18:3(6Z,9Z,12Z)); TG(18:1(11Z)/18:0/20:2n6); TG(18:1(11Z)/18:0/20:3n6); TG(18:1(11Z)/18:0/20:4(5Z,8Z,11Z,14Z)); TG(18:1(11Z)/18:0/22:2(13Z,16Z)); TG(18:1(11Z)/18:0/22:4(7Z,10Z,13Z,16Z)); TG(18:1(11Z)/18:0/22:5(4Z,7Z,10Z,13Z,16Z)); TG(18:1(11Z)/18:0/18:3(9Z,12Z,15Z)); TG(18:1(11Z)/18:0/18:4(6Z,9Z,12Z,15Z)); TG(18:1(11Z)/18:0/20:4(8Z,11Z,14Z,17Z)); TG(18:1(11Z)/18:0/20:5(5Z,8Z,11Z,14Z,17Z)); TG(18:1(11Z)/18:0/22:5(7Z,10Z,13Z,16Z,19Z)); TG(18:1(11Z)/18:0/22:6(4Z,7Z,10Z,13Z,16Z,19Z)); TG(18:1(11Z)/18:0/O-18:0); TG(18:1(11Z)/20:0/18:1(11Z)); TG(18:1(11Z)/20:0/18:1(9Z)); TG(18:1(11Z)/20:0/20:1(11Z)); TG(18:1(11Z)/20:0/20:3(5Z,8Z,11Z)); TG(18:1(11Z)/20:0/22:1(13Z)); TG(18:1(11Z)/20:0/24:1(15Z)); TG(18:1(11Z)/20:0/18:2(9Z,12Z)); TG(18:1(11Z)/20:0/18:3(6Z,9Z,12Z)); TG(18:1(11Z)/20:0/20:2n6); TG(18:1(11Z)/20:0/20:3n6); TG(18:1(11Z)/20:0/20:4(5Z,8Z,11Z,14Z)); TG(18:1(11Z)/20:0/22:2(13Z,16Z)); TG(18:1(11Z)/20:0/22:4(7Z,10Z,13Z,16Z)); TG(18:1(11Z)/20:0/22:5(4Z,7Z,10Z,13Z,16Z)); TG(18:1(11Z)/20:0/18:3(9Z,12Z,15Z)); TG(18:1(11Z)/20:0/18:4(6Z,9Z,12Z,15Z)); TG(18:1(11Z)/20:0/20:4(8Z,11Z,14Z,17Z)); TG(18:1(11Z)/20:0/20:5(5Z,8Z,11Z,14Z,17Z)); TG(18:1(11Z)/20:0/22:5(7Z,10Z,13Z,16Z,19Z)); TG(18:1(11Z)/20:0/22:6(4Z,7Z,10Z,13Z,16Z,19Z)); TG(18:1(11Z)/20:0/O-18:0); TG(18:1(11Z)/22:0/18:1(11Z)); TG(18:1(11Z)/22:0/18:1(9Z)); TG(18:1(11Z)/22:0/20:1(11Z)); TG(18:1(11Z)/22:0/20:3(5Z,8Z,11Z)); TG(18:1(11Z)/22:0/22:1(13Z)); TG(18:1(11Z)/22:0/24:1(15Z)); TG(18:1(11Z)/22:0/18:2(9Z,12Z)); TG(18:1(11Z)/22:0/18:3(6Z,9Z,12Z)); TG(18:1(11Z)/22:0/20:2n6); TG(18:1(11Z)/22:0/20:3n6); TG(18:1(11Z)/22:0/20:4(5Z,8Z,11Z,14Z)); TG(18:1(11Z)/22:0/22:2(13Z,16Z)); TG(18:1(11Z)/22:0/22:4(7Z,10Z,13Z,16Z)); TG(18:1(11Z)/22:0/22:5(4Z,7Z,10Z,13Z,16Z)); TG(18:1(11Z)/22:0/18:3(9Z,12Z,15Z)); TG(18:1(11Z)/22:0/18:4(6Z,9Z,12Z,15Z)); TG(18:1(11Z)/22:0/20:4(8Z,11Z,14Z,17Z)); TG(18:1(11Z)/22:0/20:5(5Z,8Z,11Z,14Z,17Z)); TG(18:1(11Z)/22:0/22:5(7Z,10Z,13Z,16Z,19Z)); TG(18:1(11Z)/22:0/22:6(4Z,7Z,10Z,13Z,16Z,19Z)); TG(18:1(11Z)/22:0/O-18:0); TG(18:1(11Z)/24:0/18:1(11Z)); TG(18:1(11Z)/24:0/18:1(9Z)); TG(18:1(11Z)/24:0/20:1(11Z)); TG(18:1(11Z)/24:0/20:3(5Z,8Z,11Z)); TG(18:1(11Z)/24:0/22:1(13Z)); TG(18:1(11Z)/24:0/24:1(15Z)); TG(18:1(11Z)/24:0/18:2(9Z,12Z)); TG(18:1(11Z)/24:0/18:3(6Z,9Z,12Z)); TG(18:1(11Z)/24:0/20:2n6); TG(18:1(11Z)/24:0/20:3n6); TG(18:1(11Z)/24:0/20:4(5Z,8Z,11Z,14Z)); TG(18:1(11Z)/24:0/22:2(13Z,16Z)); TG(18:1(11Z)/24:0/22:4(7Z,10Z,13Z,16Z)); TG(18:1(11Z)/24:0/22:5(4Z,7Z,10Z,13Z,16Z)); TG(18:1(11Z)/24:0/18:3(9Z,12Z,15Z)); TG(18:1(11Z)/24:0/18:4(6Z,9Z,12Z,15Z)); TG(18:1(11Z)/24:0/20:4(8Z,11Z,14Z,17Z)); TG(18:1(11Z)/24:0/20:5(5Z,8Z,11Z,14Z,17Z)); TG(18:1(11Z)/24:0/22:5(7Z,10Z,13Z,16Z,19Z)); TG(18:1(11Z)/24:0/22:6(4Z,7Z,10Z,13Z,16Z,19Z)); TG(18:1(11Z)/24:0/O-18:0); TG(18:1(11Z)/14:1(9Z)/18:1(11Z)); TG(18:1(11Z)/14:1(9Z)/18:1(9Z)); TG(18:1(11Z)/14:1(9Z)/20:1(11Z)); TG(18:1(11Z)/14:1(9Z)/20:3(5Z,8Z,11Z)); TG(18:1(11Z)/14:1(9Z)/22:1(13Z)); TG(18:1(11Z)/14:1(9Z)/24:1(15Z)); TG(18:1(11Z)/14:1(9Z)/18:2(9Z,12Z)); TG(18:1(11Z)/14:1(9Z)/18:3(6Z,9Z,12Z)); TG(18:1(11Z)/14:1(9Z)/20:2n6); TG(18:1(11Z)/14:1(9Z)/20:3n6); TG(18:1(11Z)/14:1(9Z)/20:4(5Z,8Z,11Z,14Z)); TG(18:1(11Z)/14:1(9Z)/22:2(13Z,16Z)); TG(18:1(11Z)/14:1(9Z)/22:4(7Z,10Z,13Z,16Z)); TG(18:1(11Z)/14:1(9Z)/22:5(4Z,7Z,10Z,13Z,16Z)); TG(18:1(11Z)/14:1(9Z)/18:3(9Z,12Z,15Z)); TG(18:1(11Z)/14:1(9Z)/18:4(6Z,9Z,12Z,15Z)); TG(18:1(11Z)/14:1(9Z)/20:4(8Z,11Z,14Z,17Z)); TG(18:1(11Z)/14:1(9Z)/20:5(5Z,8Z,11Z,14Z,17Z)); TG(18:1(11Z)/14:1(9Z)/22:5(7Z,10Z,13Z,16Z,19Z)); TG(18:1(11Z)/14:1(9Z)/22:6(4Z,7Z,10Z,13Z,16Z,19Z)); TG(18:1(11Z)/14:1(9Z)/O-18:0); TG(18:1(11Z)/16:1(9Z)/20:1(11Z)); TG(18:1(11Z)/16:1(9Z)/20:3(5Z,8Z,11Z)); TG(18:1(11Z)/16:1(9Z)/22:1(13Z)); TG(18:1(11Z)/16:1(9Z)/24:1(15Z)); TG(18:1(11Z)/16:1(9Z)/18:3(6Z,9Z,12Z)); TG(18:1(11Z)/16:1(9Z)/20:2n6); TG(18:1(11Z)/16:1(9Z)/20:3n6); TG(18:1(11Z)/16:1(9Z)/20:4(5Z,8Z,11Z,14Z)); TG(18:1(11Z)/16:1(9Z)/22:2(13Z,16Z)); TG(18:1(11Z)/16:1(9Z)/22:4(7Z,10Z,13Z,16Z)); TG(18:1(11Z)/16:1(9Z)/22:5(4Z,7Z,10Z,13Z,16Z)); TG(18:1(11Z)/16:1(9Z)/18:3(9Z,12Z,15Z)); TG(18:1(11Z)/16:1(9Z)/18:4(6Z,9Z,12Z,15Z)); TG(18:1(11Z)/16:1(9Z)/20:4(8Z,11Z,14Z,17Z)); TG(18:1(11Z)/16:1(9Z)/20:5(5Z,8Z,11Z,14Z,17Z)); TG(18:1(11Z)/16:1(9Z)/22:5(7Z,10Z,13Z,16Z,19Z)); TG(18:1(11Z)/16:1(9Z)/22:6(4Z,7Z,10Z,13Z,16Z,19Z)); TG(18:1(11Z)/16:1(9Z)/O-18:0); TG(18:1(11Z)/18:1(11Z)/18:1(11Z)); TG(18:1(11Z)/18:1(11Z)/18:1(9Z)); TG(18:1(11Z)/18:1(11Z)/20:1(11Z)); TG(18:1(11Z)/18:1(11Z)/20:3(5Z,8Z,11Z)); TG(18:1(11Z)/18:1(11Z)/22:1(13Z)); TG(18:1(11Z)/18:1(11Z)/24:1(15Z)); TG(18:1(11Z)/18:1(11Z)/18:2(9Z,12Z)); TG(18:1(11Z)/18:1(11Z)/18:3(6Z,9Z,12Z)); TG(18:1(11Z)/18:1(11Z)/20:2n6); TG(18:1(11Z)/18:1(11Z)/20:3n6); TG(18:1(11Z)/18:1(11Z)/20:4(5Z,8Z,11Z,14Z)); TG(18:1(11Z)/18:1(11Z)/22:2(13Z,16Z)); TG(18:1(11Z)/18:1(11Z)/22:4(7Z,10Z,13Z,16Z)); TG(18:1(11Z)/18:1(11Z)/22:5(4Z,7Z,10Z,13Z,16Z)); TG(18:1(11Z)/18:1(11Z)/18:3(9Z,12Z,15Z)); TG(18:1(11Z)/18:1(11Z)/18:4(6Z,9Z,12Z,15Z)); TG(18:1(11Z)/18:1(11Z)/20:4(8Z,11Z,14Z,17Z)); TG(18:1(11Z)/18:1(11Z)/20:5(5Z,8Z,11Z,14Z,17Z)); TG(18:1(11Z)/18:1(11Z)/22:5(7Z,10Z,13Z,16Z,19Z)); TG(18:1(11Z)/18:1(11Z)/22:6(4Z,7Z,10Z,13Z,16Z,19Z)); TG(18:1(11Z)/18:1(11Z)/O-18:0); TG(18:1(11Z)/18:1(9Z)/18:1(11Z)); TG(18:1(11Z)/18:1(9Z)/18:1(9Z)); TG(18:1(11Z)/18:1(9Z)/20:1(11Z)); TG(18:1(11Z)/18:1(9Z)/20:3(5Z,8Z,11Z)); TG(18:1(11Z)/18:1(9Z)/22:1(13Z)); TG(18:1(11Z)/18:1(9Z)/24:1(15Z)); TG(18:1(11Z)/18:1(9Z)/18:2(9Z,12Z)); TG(18:1(11Z)/18:1(9Z)/18:3(6Z,9Z,12Z)); TG(18:1(11Z)/18:1(9Z)/20:2n6); TG(18:1(11Z)/18:1(9Z)/20:3n6); TG(18:1(11Z)/18:1(9Z)/20:4(5Z,8Z,11Z,14Z)); TG(18:1(11Z)/18:1(9Z)/22:2(13Z,16Z)); TG(18:1(11Z)/18:1(9Z)/22:4(7Z,10Z,13Z,16Z)); TG(18:1(11Z)/18:1(9Z)/22:5(4Z,7Z,10Z,13Z,16Z)); TG(18:1(11Z)/18:1(9Z)/18:3(9Z,12Z,15Z)); TG(18:1(11Z)/18:1(9Z)/18:4(6Z,9Z,12Z,15Z)); TG(18:1(11Z)/18:1(9Z)/20:4(8Z,11Z,14Z,17Z)); TG(18:1(11Z)/18:1(9Z)/20:5(5Z,8Z,11Z,14Z,17Z)); TG(18:1(11Z)/18:1(9Z)/22:5(7Z,10Z,13Z,16Z,19Z)); TG(18:1(11Z)/18:1(9Z)/22:6(4Z,7Z,10Z,13Z,16Z,19Z)); TG(18:1(11Z)/18:1(9Z)/O-18:0); TG(18:1(11Z)/20:1(11Z)/18:1(11Z)); TG(18:1(11Z)/20:1(11Z)/18:1(9Z)); TG(18:1(11Z)/20:1(11Z)/20:1(11Z)); TG(18:1(11Z)/20:1(11Z)/20:3(5Z,8Z,11Z)); TG(18:1(11Z)/20:1(11Z)/22:1(13Z)); TG(18:1(11Z)/20:1(11Z)/24:1(15Z)); TG(18:1(11Z)/20:1(11Z)/18:2(9Z,12Z)); TG(18:1(11Z)/20:1(11Z)/18:3(6Z,9Z,12Z)); TG(18:1(11Z)/20:1(11Z)/20:2n6); TG(18:1(11Z)/20:1(11Z)/20:3n6); TG(18:1(11Z)/20:1(11Z)/20:4(5Z,8Z,11Z,14Z)); TG(18:1(11Z)/20:1(11Z)/22:2(13Z,16Z)); TG(18:1(11Z)/20:1(11Z)/22:4(7Z,10Z,13Z,16Z)); TG(18:1(11Z)/20:1(11Z)/22:5(4Z,7Z,10Z,13Z,16Z)); TG(18:1(11Z)/20:1(11Z)/18:3(9Z,12Z,15Z)); TG(18:1(11Z)/20:1(11Z)/18:4(6Z,9Z,12Z,15Z)); TG(18:1(11Z)/20:1(11Z)/20:4(8Z,11Z,14Z,17Z)); TG(18:1(11Z)/20:1(11Z)/20:5(5Z,8Z,11Z,14Z,17Z)); TG(18:1(11Z)/20:1(11Z)/22:5(7Z,10Z,13Z,16Z,19Z)); TG(18:1(11Z)/20:1(11Z)/22:6(4Z,7Z,10Z,13Z,16Z,19Z)); TG(18:1(11Z)/20:1(11Z)/O-18:0); TG(18:1(11Z)/20:3(5Z,8Z,11Z)/18:1(11Z)); TG(18:1(11Z)/20:3(5Z,8Z,11Z)/18:1(9Z)); TG(18:1(11Z)/20:3(5Z,8Z,11Z)/20:1(11Z)); TG(18:1(11Z)/20:3(5Z,8Z,11Z)/20:3(5Z,8Z,11Z)); TG(18:1(11Z)/20:3(5Z,8Z,11Z)/22:1(13Z)); TG(18:1(11Z)/20:3(5Z,8Z,11Z)/24:1(15Z)); TG(18:1(11Z)/20:3(5Z,8Z,11Z)/18:2(9Z,12Z)); TG(18:1(11Z)/20:3(5Z,8Z,11Z)/18:3(6Z,9Z,12Z)); TG(18:1(11Z)/20:3(5Z,8Z,11Z)/20:2n6); TG(18:1(11Z)/20:3(5Z,8Z,11Z)/20:3n6); TG(18:1(11Z)/20:3(5Z,8Z,11Z)/20:4(5Z,8Z,11Z,14Z)); TG(18:1(11Z)/20:3(5Z,8Z,11Z)/22:2(13Z,16Z)); TG(18:1(11Z)/20:3(5Z,8Z,11Z)/22:4(7Z,10Z,13Z,16Z)); TG(18:1(11Z)/20:3(5Z,8Z,11Z)/22:5(4Z,7Z,10Z,13Z,16Z)); TG(18:1(11Z)/20:3(5Z,8Z,11Z)/18:3(9Z,12Z,15Z)); TG(18:1(11Z)/20:3(5Z,8Z,11Z)/18:4(6Z,9Z,12Z,15Z)); TG(18:1(11Z)/20:3(5Z,8Z,11Z)/20:4(8Z,11Z,14Z,17Z)); TG(18:1(11Z)/20:3(5Z,8Z,11Z)/20:5(5Z,8Z,11Z,14Z,17Z)); TG(18:1(11Z)/20:3(5Z,8Z,11Z)/22:5(7Z,10Z,13Z,16Z,19Z)); TG(18:1(11Z)/20:3(5Z,8Z,11Z)/22:6(4Z,7Z,10Z,13Z,16Z,19Z)); TG(18:1(11Z)/20:3(5Z,8Z,11Z)/O-18:0); TG(18:1(11Z)/22:1(13Z)/18:1(11Z)); TG(18:1(11Z)/22:1(13Z)/18:1(9Z)); TG(18:1(11Z)/22:1(13Z)/20:1(11Z)); TG(18:1(11Z)/22:1(13Z)/20:3(5Z,8Z,11Z)); TG(18:1(11Z)/22:1(13Z)/22:1(13Z)); TG(18:1(11Z)/22:1(13Z)/24:1(15Z)); TG(18:1(11Z)/22:1(13Z)/18:2(9Z,12Z)); TG(18:1(11Z)/22:1(13Z)/18:3(6Z,9Z,12Z)); TG(18:1(11Z)/22:1(13Z)/20:2n6); TG(18:1(11Z)/22:1(13Z)/20:3n6); TG(18:1(11Z)/22:1(13Z)/20:4(5Z,8Z,11Z,14Z)); TG(18:1(11Z)/22:1(13Z)/22:2(13Z,16Z)); TG(18:1(11Z)/22:1(13Z)/22:4(7Z,10Z,13Z,16Z)); TG(18:1(11Z)/22:1(13Z)/22:5(4Z,7Z,10Z,13Z,16Z)); TG(18:1(11Z)/22:1(13Z)/18:3(9Z,12Z,15Z)); TG(18:1(11Z)/22:1(13Z)/18:4(6Z,9Z,12Z,15Z)); TG(18:1(11Z)/22:1(13Z)/20:4(8Z,11Z,14Z,17Z)); TG(18:1(11Z)/22:1(13Z)/20:5(5Z,8Z,11Z,14Z,17Z)); TG(18:1(11Z)/22:1(13Z)/22:5(7Z,10Z,13Z,16Z,19Z)); TG(18:1(11Z)/22:1(13Z)/22:6(4Z,7Z,10Z,13Z,16Z,19Z)); TG(18:1(11Z)/22:1(13Z)/O-18:0); TG(18:1(11Z)/24:1(15Z)/18:1(11Z)); TG(18:1(11Z)/24:1(15Z)/18:1(9Z)); TG(18:1(11Z)/24:1(15Z)/20:1(11Z)); TG(18:1(11Z)/24:1(15Z)/20:3(5Z,8Z,11Z)); TG(18:1(11Z)/24:1(15Z)/22:1(13Z)); TG(18:1(11Z)/24:1(15Z)/24:1(15Z)); TG(18:1(11Z)/24:1(15Z)/18:2(9Z,12Z)); TG(18:1(11Z)/24:1(15Z)/18:3(6Z,9Z,12Z)); TG(18:1(11Z)/24:1(15Z)/20:2n6); TG(18:1(11Z)/24:1(15Z)/20:3n6); TG(18:1(11Z)/24:1(15Z)/20:4(5Z,8Z,11Z,14Z)); TG(18:1(11Z)/24:1(15Z)/22:2(13Z,16Z)); TG(18:1(11Z)/24:1(15Z)/22:4(7Z,10Z,13Z,16Z)); TG(18:1(11Z)/24:1(15Z)/22:5(4Z,7Z,10Z,13Z,16Z)); TG(18:1(11Z)/24:1(15Z)/18:3(9Z,12Z,15Z)); TG(18:1(11Z)/24:1(15Z)/18:4(6Z,9Z,12Z,15Z)); TG(18:1(11Z)/24:1(15Z)/20:4(8Z,11Z,14Z,17Z)); TG(18:1(11Z)/24:1(15Z)/20:5(5Z,8Z,11Z,14Z,17Z)); TG(18:1(11Z)/24:1(15Z)/22:5(7Z,10Z,13Z,16Z,19Z)); TG(18:1(11Z)/24:1(15Z)/22:6(4Z,7Z,10Z,13Z,16Z,19Z)); TG(18:1(11Z)/24:1(15Z)/O-18:0); TG(18:1(11Z)/18:2(9Z,12Z)/18:1(11Z)); TG(18:1(11Z)/18:2(9Z,12Z)/18:1(9Z)); TG(18:1(11Z)/18:2(9Z,12Z)/20:1(11Z)); TG(18:1(11Z)/18:2(9Z,12Z)/20:3(5Z,8Z,11Z)); TG(18:1(11Z)/18:2(9Z,12Z)/22:1(13Z)); TG(18:1(11Z)/18:2(9Z,12Z)/24:1(15Z)); TG(18:1(11Z)/18:2(9Z,12Z)/18:2(9Z,12Z)); TG(18:1(11Z)/18:2(9Z,12Z)/18:3(6Z,9Z,12Z)); TG(18:1(11Z)/18:2(9Z,12Z)/20:2n6); TG(18:1(11Z)/18:2(9Z,12Z)/20:3n6); TG(18:1(11Z)/18:2(9Z,12Z)/20:4(5Z,8Z,11Z,14Z)); TG(18:1(11Z)/18:2(9Z,12Z)/22:2(13Z,16Z)); TG(18:1(11Z)/18:2(9Z,12Z)/22:4(7Z,10Z,13Z,16Z)); TG(18:1(11Z)/18:2(9Z,12Z)/22:5(4Z,7Z,10Z,13Z,16Z)); TG(18:1(11Z)/18:2(9Z,12Z)/18:3(9Z,12Z,15Z)); TG(18:1(11Z)/18:2(9Z,12Z)/18:4(6Z,9Z,12Z,15Z)); TG(18:1(11Z)/18:2(9Z,12Z)/20:4(8Z,11Z,14Z,17Z)); TG(18:1(11Z)/18:2(9Z,12Z)/20:5(5Z,8Z,11Z,14Z,17Z)); TG(18:1(11Z)/18:2(9Z,12Z)/22:5(7Z,10Z,13Z,16Z,19Z)); TG(18:1(11Z)/18:2(9Z,12Z)/22:6(4Z,7Z,10Z,13Z,16Z,19Z)); TG(18:1(11Z)/18:2(9Z,12Z)/O-18:0); TG(18:1(11Z)/18:3(6Z,9Z,12Z)/18:1(11Z)); TG(18:1(11Z)/18:3(6Z,9Z,12Z)/18:1(9Z)); TG(18:1(11Z)/18:3(6Z,9Z,12Z)/20:1(11Z)); TG(18:1(11Z)/18:3(6Z,9Z,12Z)/20:3(5Z,8Z,11Z)); TG(18:1(11Z)/18:3(6Z,9Z,12Z)/22:1(13Z)); TG(18:1(11Z)/18:3(6Z,9Z,12Z)/24:1(15Z)); TG(18:1(11Z)/18:3(6Z,9Z,12Z)/18:2(9Z,12Z)); TG(18:1(11Z)/18:3(6Z,9Z,12Z)/18:3(6Z,9Z,12Z)); TG(18:1(11Z)/18:3(6Z,9Z,12Z)/20:2n6); TG(18:1(11Z)/18:3(6Z,9Z,12Z)/20:3n6); TG(18:1(11Z)/18:3(6Z,9Z,12Z)/20:4(5Z,8Z,11Z,14Z)); TG(18:1(11Z)/18:3(6Z,9Z,12Z)/22:2(13Z,16Z)); TG(18:1(11Z)/18:3(6Z,9Z,12Z)/22:4(7Z,10Z,13Z,16Z)); TG(18:1(11Z)/18:3(6Z,9Z,12Z)/22:5(4Z,7Z,10Z,13Z,16Z)); TG(18:1(11Z)/18:3(6Z,9Z,12Z)/18:3(9Z,12Z,15Z)); TG(18:1(11Z)/18:3(6Z,9Z,12Z)/18:4(6Z,9Z,12Z,15Z)); TG(18:1(11Z)/18:3(6Z,9Z,12Z)/20:4(8Z,11Z,14Z,17Z)); TG(18:1(11Z)/18:3(6Z,9Z,12Z)/20:5(5Z,8Z,11Z,14Z,17Z)); TG(18:1(11Z)/18:3(6Z,9Z,12Z)/22:5(7Z,10Z,13Z,16Z,19Z)); TG(18:1(11Z)/18:3(6Z,9Z,12Z)/22:6(4Z,7Z,10Z,13Z,16Z,19Z)); TG(18:1(11Z)/18:3(6Z,9Z,12Z)/O-18:0); TG(18:1(11Z)/20:2n6/18:1(11Z)); TG(18:1(11Z)/20:2n6/18:1(9Z)); TG(18:1(11Z)/20:2n6/20:1(11Z)); TG(18:1(11Z)/20:2n6/20:3(5Z,8Z,11Z)); TG(18:1(11Z)/20:2n6/22:1(13Z)); TG(18:1(11Z)/20:2n6/24:1(15Z)); TG(18:1(11Z)/20:2n6/18:2(9Z,12Z)); TG(18:1(11Z)/20:2n6/18:3(6Z,9Z,12Z)); TG(18:1(11Z)/20:2n6/20:2n6); TG(18:1(11Z)/20:2n6/20:3n6); TG(18:1(11Z)/20:2n6/20:4(5Z,8Z,11Z,14Z)); TG(18:1(11Z)/20:2n6/22:2(13Z,16Z)); TG(18:1(11Z)/20:2n6/22:4(7Z,10Z,13Z,16Z)); TG(18:1(11Z)/20:2n6/22:5(4Z,7Z,10Z,13Z,16Z)); TG(18:1(11Z)/20:2n6/18:3(9Z,12Z,15Z)); TG(18:1(11Z)/20:2n6/18:4(6Z,9Z,12Z,15Z)); TG(18:1(11Z)/20:2n6/20:4(8Z,11Z,14Z,17Z)); TG(18:1(11Z)/20:2n6/20:5(5Z,8Z,11Z,14Z,17Z)); TG(18:1(11Z)/20:2n6/22:5(7Z,10Z,13Z,16Z,19Z)); TG(18:1(11Z)/20:2n6/22:6(4Z,7Z,10Z,13Z,16Z,19Z)); TG(18:1(11Z)/20:2n6/O-18:0); TG(18:1(11Z)/20:3n6/18:1(11Z)); TG(18:1(11Z)/20:3n6/18:1(9Z)); TG(18:1(11Z)/20:3n6/20:1(11Z)); TG(18:1(11Z)/20:3n6/20:3(5Z,8Z,11Z)); TG(18:1(11Z)/20:3n6/22:1(13Z)); TG(18:1(11Z)/20:3n6/24:1(15Z)); TG(18:1(11Z)/20:3n6/18:2(9Z,12Z)); TG(18:1(11Z)/20:3n6/18:3(6Z,9Z,12Z)); TG(18:1(11Z)/20:3n6/20:2n6); TG(18:1(11Z)/20:3n6/20:3n6); TG(18:1(11Z)/20:3n6/20:4(5Z,8Z,11Z,14Z)); TG(18:1(11Z)/20:3n6/22:2(13Z,16Z)); TG(18:1(11Z)/20:3n6/22:4(7Z,10Z,13Z,16Z)); TG(18:1(11Z)/20:3n6/22:5(4Z,7Z,10Z,13Z,16Z)); TG(18:1(11Z)/20:3n6/18:3(9Z,12Z,15Z)); TG(18:1(11Z)/20:3n6/18:4(6Z,9Z,12Z,15Z)); TG(18:1(11Z)/20:3n6/20:4(8Z,11Z,14Z,17Z)); TG(18:1(11Z)/20:3n6/20:5(5Z,8Z,11Z,14Z,17Z)); TG(18:1(11Z)/20:3n6/22:5(7Z,10Z,13Z,16Z,19Z)); TG(18:1(11Z)/20:3n6/22:6(4Z,7Z,10Z,13Z,16Z,19Z)); TG(18:1(11Z)/20:3n6/O-18:0); TG(18:1(11Z)/20:4(5Z,8Z,11Z,14Z)/18:1(11Z)); TG(18:1(11Z)/20:4(5Z,8Z,11Z,14Z)/18:1(9Z)); TG(18:1(11Z)/20:4(5Z,8Z,11Z,14Z)/20:1(11Z)); TG(18:1(11Z)/20:4(5Z,8Z,11Z,14Z)/20:3(5Z,8Z,11Z)); TG(18:1(11Z)/20:4(5Z,8Z,11Z,14Z)/22:1(13Z)); TG(18:1(11Z)/20:4(5Z,8Z,11Z,14Z)/24:1(15Z)); TG(18:1(11Z)/20:4(5Z,8Z,11Z,14Z)/18:2(9Z,12Z)); TG(18:1(11Z)/20:4(5Z,8Z,11Z,14Z)/18:3(6Z,9Z,12Z)); TG(18:1(11Z)/20:4(5Z,8Z,11Z,14Z)/20:2n6); TG(18:1(11Z)/20:4(5Z,8Z,11Z,14Z)/20:3n6); TG(18:1(11Z)/20:4(5Z,8Z,11Z,14Z)/20:4(5Z,8Z,11Z,14Z)); TG(18:1(11Z)/20:4(5Z,8Z,11Z,14Z)/22:2(13Z,16Z)); TG(18:1(11Z)/20:4(5Z,8Z,11Z,14Z)/22:4(7Z,10Z,13Z,16Z)); TG(18:1(11Z)/20:4(5Z,8Z,11Z,14Z)/22:5(4Z,7Z,10Z,13Z,16Z)); TG(18:1(11Z)/20:4(5Z,8Z,11Z,14Z)/18:3(9Z,12Z,15Z)); TG(18:1(11Z)/20:4(5Z,8Z,11Z,14Z)/18:4(6Z,9Z,12Z,15Z)); TG(18:1(11Z)/20:4(5Z,8Z,11Z,14Z)/20:4(8Z,11Z,14Z,17Z)); TG(18:1(11Z)/20:4(5Z,8Z,11Z,14Z)/20:5(5Z,8Z,11Z,14Z,17Z)); TG(18:1(11Z)/20:4(5Z,8Z,11Z,14Z)/22:5(7Z,10Z,13Z,16Z,19Z)); TG(18:1(11Z)/20:4(5Z,8Z,11Z,14Z)/22:6(4Z,7Z,10Z,13Z,16Z,19Z)); TG(18:1(11Z)/20:4(5Z,8Z,11Z,14Z)/O-18:0); TG(18:1(11Z)/22:2(13Z,16Z)/18:1(11Z)); TG(18:1(11Z)/22:2(13Z,16Z)/18:1(9Z)); TG(18:1(11Z)/22:2(13Z,16Z)/20:1(11Z)); TG(18:1(11Z)/22:2(13Z,16Z)/20:3(5Z,8Z,11Z)); TG(18:1(11Z)/22:2(13Z,16Z)/22:1(13Z)); TG(18:1(11Z)/22:2(13Z,16Z)/24:1(15Z)); TG(18:1(11Z)/22:2(13Z,16Z)/18:2(9Z,12Z)); TG(18:1(11Z)/22:2(13Z,16Z)/18:3(6Z,9Z,12Z)); TG(18:1(11Z)/22:2(13Z,16Z)/20:2n6); TG(18:1(11Z)/22:2(13Z,16Z)/20:3n6); TG(18:1(11Z)/22:2(13Z,16Z)/20:4(5Z,8Z,11Z,14Z)); TG(18:1(11Z)/22:2(13Z,16Z)/22:2(13Z,16Z)); TG(18:1(11Z)/22:2(13Z,16Z)/22:4(7Z,10Z,13Z,16Z)); TG(18:1(11Z)/22:2(13Z,16Z)/22:5(4Z,7Z,10Z,13Z,16Z)); TG(18:1(11Z)/22:2(13Z,16Z)/18:3(9Z,12Z,15Z)); TG(18:1(11Z)/22:2(13Z,16Z)/18:4(6Z,9Z,12Z,15Z)); TG(18:1(11Z)/22:2(13Z,16Z)/20:4(8Z,11Z,14Z,17Z)); TG(18:1(11Z)/22:2(13Z,16Z)/20:5(5Z,8Z,11Z,14Z,17Z)); TG(18:1(11Z)/22:2(13Z,16Z)/22:5(7Z,10Z,13Z,16Z,19Z)); TG(18:1(11Z)/22:2(13Z,16Z)/22:6(4Z,7Z,10Z,13Z,16Z,19Z)); TG(18:1(11Z)/22:2(13Z,16Z)/O-18:0); TG(18:1(11Z)/22:4(7Z,10Z,13Z,16Z)/18:1(11Z)); TG(18:1(11Z)/22:4(7Z,10Z,13Z,16Z)/18:1(9Z)); TG(18:1(11Z)/22:4(7Z,10Z,13Z,16Z)/20:1(11Z)); TG(18:1(11Z)/22:4(7Z,10Z,13Z,16Z)/20:3(5Z,8Z,11Z)); TG(18:1(11Z)/22:4(7Z,10Z,13Z,16Z)/22:1(13Z)); TG(18:1(11Z)/22:4(7Z,10Z,13Z,16Z)/24:1(15Z)); TG(18:1(11Z)/22:4(7Z,10Z,13Z,16Z)/18:2(9Z,12Z)); TG(18:1(11Z)/22:4(7Z,10Z,13Z,16Z)/18:3(6Z,9Z,12Z)); TG(18:1(11Z)/22:4(7Z,10Z,13Z,16Z)/20:2n6); TG(18:1(11Z)/22:4(7Z,10Z,13Z,16Z)/20:3n6); TG(18:1(11Z)/22:4(7Z,10Z,13Z,16Z)/20:4(5Z,8Z,11Z,14Z)); TG(18:1(11Z)/22:4(7Z,10Z,13Z,16Z)/22:2(13Z,16Z)); TG(18:1(11Z)/22:4(7Z,10Z,13Z,16Z)/22:4(7Z,10Z,13Z,16Z)); TG(18:1(11Z)/22:4(7Z,10Z,13Z,16Z)/22:5(4Z,7Z,10Z,13Z,16Z)); TG(18:1(11Z)/22:4(7Z,10Z,13Z,16Z)/18:3(9Z,12Z,15Z)); TG(18:1(11Z)/22:4(7Z,10Z,13Z,16Z)/18:4(6Z,9Z,12Z,15Z)); TG(18:1(11Z)/22:4(7Z,10Z,13Z,16Z)/20:4(8Z,11Z,14Z,17Z)); TG(18:1(11Z)/22:4(7Z,10Z,13Z,16Z)/20:5(5Z,8Z,11Z,14Z,17Z)); TG(18:1(11Z)/22:4(7Z,10Z,13Z,16Z)/22:5(7Z,10Z,13Z,16Z,19Z)); TG(18:1(11Z)/22:4(7Z,10Z,13Z,16Z)/22:6(4Z,7Z,10Z,13Z,16Z,19Z)); TG(18:1(11Z)/22:4(7Z,10Z,13Z,16Z)/O-18:0); TG(18:1(11Z)/22:5(4Z,7Z,10Z,13Z,16Z)/18:1(11Z)); TG(18:1(11Z)/22:5(4Z,7Z,10Z,13Z,16Z)/18:1(9Z)); TG(18:1(11Z)/22:5(4Z,7Z,10Z,13Z,16Z)/20:1(11Z)); TG(18:1(11Z)/22:5(4Z,7Z,10Z,13Z,16Z)/20:3(5Z,8Z,11Z)); TG(18:1(11Z)/22:5(4Z,7Z,10Z,13Z,16Z)/22:1(13Z)); TG(18:1(11Z)/22:5(4Z,7Z,10Z,13Z,16Z)/24:1(15Z)); TG(18:1(11Z)/22:5(4Z,7Z,10Z,13Z,16Z)/18:2(9Z,12Z)); TG(18:1(11Z)/22:5(4Z,7Z,10Z,13Z,16Z)/18:3(6Z,9Z,12Z)); TG(18:1(11Z)/22:5(4Z,7Z,10Z,13Z,16Z)/20:2n6); TG(18:1(11Z)/22:5(4Z,7Z,10Z,13Z,16Z)/20:3n6); TG(18:1(11Z)/22:5(4Z,7Z,10Z,13Z,16Z)/20:4(5Z,8Z,11Z,14Z)); TG(18:1(11Z)/22:5(4Z,7Z,10Z,13Z,16Z)/22:2(13Z,16Z)); TG(18:1(11Z)/22:5(4Z,7Z,10Z,13Z,16Z)/22:4(7Z,10Z,13Z,16Z)); TG(18:1(11Z)/22:5(4Z,7Z,10Z,13Z,16Z)/22:5(4Z,7Z,10Z,13Z,16Z)); TG(18:1(11Z)/22:5(4Z,7Z,10Z,13Z,16Z)/18:3(9Z,12Z,15Z)); TG(18:1(11Z)/22:5(4Z,7Z,10Z,13Z,16Z)/18:4(6Z,9Z,12Z,15Z)); TG(18:1(11Z)/22:5(4Z,7Z,10Z,13Z,16Z)/20:4(8Z,11Z,14Z,17Z)); TG(18:1(11Z)/22:5(4Z,7Z,10Z,13Z,16Z)/20:5(5Z,8Z,11Z,14Z,17Z)); TG(18:1(11Z)/22:5(4Z,7Z,10Z,13Z,16Z)/22:5(7Z,10Z,13Z,16Z,19Z)); TG(18:1(11Z)/22:5(4Z,7Z,10Z,13Z,16Z)/22:6(4Z,7Z,10Z,13Z,16Z,19Z)); TG(18:1(11Z)/22:5(4Z,7Z,10Z,13Z,16Z)/O-18:0); TG(18:1(11Z)/18:3(9Z,12Z,15Z)/18:1(11Z)); TG(18:1(11Z)/18:3(9Z,12Z,15Z)/18:1(9Z)); TG(18:1(11Z)/18:3(9Z,12Z,15Z)/20:1(11Z)); TG(18:1(11Z)/18:3(9Z,12Z,15Z)/20:3(5Z,8Z,11Z)); TG(18:1(11Z)/18:3(9Z,12Z,15Z)/22:1(13Z)); TG(18:1(11Z)/18:3(9Z,12Z,15Z)/24:1(15Z)); TG(18:1(11Z)/18:3(9Z,12Z,15Z)/18:2(9Z,12Z)); TG(18:1(11Z)/18:3(9Z,12Z,15Z)/18:3(6Z,9Z,12Z)); TG(18:1(11Z)/18:3(9Z,12Z,15Z)/20:2n6); TG(18:1(11Z)/18:3(9Z,12Z,15Z)/20:3n6); TG(18:1(11Z)/18:3(9Z,12Z,15Z)/20:4(5Z,8Z,11Z,14Z)); TG(18:1(11Z)/18:3(9Z,12Z,15Z)/22:2(13Z,16Z)); TG(18:1(11Z)/18:3(9Z,12Z,15Z)/22:4(7Z,10Z,13Z,16Z)); TG(18:1(11Z)/18:3(9Z,12Z,15Z)/22:5(4Z,7Z,10Z,13Z,16Z)); TG(18:1(11Z)/18:3(9Z,12Z,15Z)/18:3(9Z,12Z,15Z)); TG(18:1(11Z)/18:3(9Z,12Z,15Z)/18:4(6Z,9Z,12Z,15Z)); TG(18:1(11Z)/18:3(9Z,12Z,15Z)/20:4(8Z,11Z,14Z,17Z)); TG(18:1(11Z)/18:3(9Z,12Z,15Z)/20:5(5Z,8Z,11Z,14Z,17Z)); TG(18:1(11Z)/18:3(9Z,12Z,15Z)/22:5(7Z,10Z,13Z,16Z,19Z)); TG(18:1(11Z)/18:3(9Z,12Z,15Z)/22:6(4Z,7Z,10Z,13Z,16Z,19Z)); TG(18:1(11Z)/18:3(9Z,12Z,15Z)/O-18:0); TG(18:1(11Z)/18:4(6Z,9Z,12Z,15Z)/18:1(11Z)); TG(18:1(11Z)/18:4(6Z,9Z,12Z,15Z)/18:1(9Z)); TG(18:1(11Z)/18:4(6Z,9Z,12Z,15Z)/20:1(11Z)); TG(18:1(11Z)/18:4(6Z,9Z,12Z,15Z)/20:3(5Z,8Z,11Z)); TG(18:1(11Z)/18:4(6Z,9Z,12Z,15Z)/22:1(13Z)); TG(18:1(11Z)/18:4(6Z,9Z,12Z,15Z)/24:1(15Z)); TG(18:1(11Z)/18:4(6Z,9Z,12Z,15Z)/18:2(9Z,12Z)); TG(18:1(11Z)/18:4(6Z,9Z,12Z,15Z)/18:3(6Z,9Z,12Z)); TG(18:1(11Z)/18:4(6Z,9Z,12Z,15Z)/20:2n6); TG(18:1(11Z)/18:4(6Z,9Z,12Z,15Z)/20:3n6); TG(18:1(11Z)/18:4(6Z,9Z,12Z,15Z)/20:4(5Z,8Z,11Z,14Z)); TG(18:1(11Z)/18:4(6Z,9Z,12Z,15Z)/22:2(13Z,16Z)); TG(18:1(11Z)/18:4(6Z,9Z,12Z,15Z)/22:4(7Z,10Z,13Z,16Z)); TG(18:1(11Z)/18:4(6Z,9Z,12Z,15Z)/22:5(4Z,7Z,10Z,13Z,16Z)); TG(18:1(11Z)/18:4(6Z,9Z,12Z,15Z)/18:3(9Z,12Z,15Z)); TG(18:1(11Z)/18:4(6Z,9Z,12Z,15Z)/18:4(6Z,9Z,12Z,15Z)); TG(18:1(11Z)/18:4(6Z,9Z,12Z,15Z)/20:4(8Z,11Z,14Z,17Z)); TG(18:1(11Z)/18:4(6Z,9Z,12Z,15Z)/20:5(5Z,8Z,11Z,14Z,17Z)); TG(18:1(11Z)/18:4(6Z,9Z,12Z,15Z)/22:5(7Z,10Z,13Z,16Z,19Z)); TG(18:1(11Z)/18:4(6Z,9Z,12Z,15Z)/22:6(4Z,7Z,10Z,13Z,16Z,19Z)); TG(18:1(11Z)/18:4(6Z,9Z,12Z,15Z)/O-18:0); TG(18:1(11Z)/20:4(8Z,11Z,14Z,17Z)/18:1(11Z)); TG(18:1(11Z)/20:4(8Z,11Z,14Z,17Z)/18:1(9Z)); TG(18:1(11Z)/20:4(8Z,11Z,14Z,17Z)/20:1(11Z)); TG(18:1(11Z)/20:4(8Z,11Z,14Z,17Z)/20:3(5Z,8Z,11Z)); TG(18:1(11Z)/20:4(8Z,11Z,14Z,17Z)/22:1(13Z)); TG(18:1(11Z)/20:4(8Z,11Z,14Z,17Z)/24:1(15Z)); TG(18:1(11Z)/20:4(8Z,11Z,14Z,17Z)/18:2(9Z,12Z)); TG(18:1(11Z)/20:4(8Z,11Z,14Z,17Z)/18:3(6Z,9Z,12Z)); TG(18:1(11Z)/20:4(8Z,11Z,14Z,17Z)/20:2n6); TG(18:1(11Z)/20:4(8Z,11Z,14Z,17Z)/20:3n6); TG(18:1(11Z)/20:4(8Z,11Z,14Z,17Z)/20:4(5Z,8Z,11Z,14Z)); TG(18:1(11Z)/20:4(8Z,11Z,14Z,17Z)/22:2(13Z,16Z)); TG(18:1(11Z)/20:4(8Z,11Z,14Z,17Z)/22:4(7Z,10Z,13Z,16Z)); TG(18:1(11Z)/20:4(8Z,11Z,14Z,17Z)/22:5(4Z,7Z,10Z,13Z,16Z)); TG(18:1(11Z)/20:4(8Z,11Z,14Z,17Z)/18:3(9Z,12Z,15Z)); TG(18:1(11Z)/20:4(8Z,11Z,14Z,17Z)/18:4(6Z,9Z,12Z,15Z)); TG(18:1(11Z)/20:4(8Z,11Z,14Z,17Z)/20:4(8Z,11Z,14Z,17Z)); TG(18:1(11Z)/20:4(8Z,11Z,14Z,17Z)/20:5(5Z,8Z,11Z,14Z,17Z)); TG(18:1(11Z)/20:4(8Z,11Z,14Z,17Z)/22:5(7Z,10Z,13Z,16Z,19Z)); TG(18:1(11Z)/20:4(8Z,11Z,14Z,17Z)/22:6(4Z,7Z,10Z,13Z,16Z,19Z)); TG(18:1(11Z)/20:4(8Z,11Z,14Z,17Z)/O-18:0); TG(18:1(11Z)/20:5(5Z,8Z,11Z,14Z,17Z)/18:1(11Z)); TG(18:1(11Z)/20:5(5Z,8Z,11Z,14Z,17Z)/18:1(9Z)); TG(18:1(11Z)/20:5(5Z,8Z,11Z,14Z,17Z)/20:1(11Z)); TG(18:1(11Z)/20:5(5Z,8Z,11Z,14Z,17Z)/20:3(5Z,8Z,11Z)); TG(18:1(11Z)/20:5(5Z,8Z,11Z,14Z,17Z)/22:1(13Z)); TG(18:1(11Z)/20:5(5Z,8Z,11Z,14Z,17Z)/24:1(15Z)); TG(18:1(11Z)/20:5(5Z,8Z,11Z,14Z,17Z)/18:2(9Z,12Z)); TG(18:1(11Z)/20:5(5Z,8Z,11Z,14Z,17Z)/18:3(6Z,9Z,12Z)); TG(18:1(11Z)/20:5(5Z,8Z,11Z,14Z,17Z)/20:2n6); TG(18:1(11Z)/20:5(5Z,8Z,11Z,14Z,17Z)/20:3n6); TG(18:1(11Z)/20:5(5Z,8Z,11Z,14Z,17Z)/20:4(5Z,8Z,11Z,14Z)); TG(18:1(11Z)/20:5(5Z,8Z,11Z,14Z,17Z)/22:2(13Z,16Z)); TG(18:1(11Z)/20:5(5Z,8Z,11Z,14Z,17Z)/22:4(7Z,10Z,13Z,16Z)); TG(18:1(11Z)/20:5(5Z,8Z,11Z,14Z,17Z)/22:5(4Z,7Z,10Z,13Z,16Z)); TG(18:1(11Z)/20:5(5Z,8Z,11Z,14Z,17Z)/18:3(9Z,12Z,15Z)); TG(18:1(11Z)/20:5(5Z,8Z,11Z,14Z,17Z)/18:4(6Z,9Z,12Z,15Z)); TG(18:1(11Z)/20:5(5Z,8Z,11Z,14Z,17Z)/20:4(8Z,11Z,14Z,17Z)); TG(18:1(11Z)/20:5(5Z,8Z,11Z,14Z,17Z)/20:5(5Z,8Z,11Z,14Z,17Z)); TG(18:1(11Z)/20:5(5Z,8Z,11Z,14Z,17Z)/22:5(7Z,10Z,13Z,16Z,19Z)); TG(18:1(11Z)/20:5(5Z,8Z,11Z,14Z,17Z)/22:6(4Z,7Z,10Z,13Z,16Z,19Z)); TG(18:1(11Z)/20:5(5Z,8Z,11Z,14Z,17Z)/O-18:0); TG(18:1(11Z)/22:5(7Z,10Z,13Z,16Z,19Z)/18:1(11Z)); TG(18:1(11Z)/22:5(7Z,10Z,13Z,16Z,19Z)/18:1(9Z)); TG(18:1(11Z)/22:5(7Z,10Z,13Z,16Z,19Z)/20:1(11Z)); TG(18:1(11Z)/22:5(7Z,10Z,13Z,16Z,19Z)/20:3(5Z,8Z,11Z)); TG(18:1(11Z)/22:5(7Z,10Z,13Z,16Z,19Z)/22:1(13Z)); TG(18:1(11Z)/22:5(7Z,10Z,13Z,16Z,19Z)/24:1(15Z)); TG(18:1(11Z)/22:5(7Z,10Z,13Z,16Z,19Z)/18:2(9Z,12Z)); TG(18:1(11Z)/22:5(7Z,10Z,13Z,16Z,19Z)/18:3(6Z,9Z,12Z)); TG(18:1(11Z)/22:5(7Z,10Z,13Z,16Z,19Z)/20:2n6); TG(18:1(11Z)/22:5(7Z,10Z,13Z,16Z,19Z)/20:3n6); TG(18:1(11Z)/22:5(7Z,10Z,13Z,16Z,19Z)/20:4(5Z,8Z,11Z,14Z)); TG(18:1(11Z)/22:5(7Z,10Z,13Z,16Z,19Z)/22:2(13Z,16Z)); TG(18:1(11Z)/22:5(7Z,10Z,13Z,16Z,19Z)/22:4(7Z,10Z,13Z,16Z)); TG(18:1(11Z)/22:5(7Z,10Z,13Z,16Z,19Z)/22:5(4Z,7Z,10Z,13Z,16Z))